Methionine Metabolism in Escherichia coli (genome 562.29027)
Subsystem of BiGGr 562_29027, a genome-scale metabolic model of Escherichia coli (genome 562.29027). It holds 14 reactions and 9 genes.
The model file names no subsystems; reactions are grouped by the subsystem or pathway that their identifiers have in BiGG, VMH, KEGG or MetaCyc, so a group may be only a fragment of its pathway.

- L-homoserine + succinyl-CoA(5-) → coenzyme A(4-) + O-succinyl-L-homoserinate(1-) in the cytosol. homoserine O-succinyltransferase (EC 2.3.1.46), encoded by FMPEIKGO_00303.
- acetyl-CoA(4-) + L-methionine ⇌ N-acetyl-L-methionine(1-) + coenzyme A(4-) + hydron in the cytosol. L-amino acid N-acyltransferase, encoded by FMPEIKGO_02337.
- L-cysteine zwitterion + O-succinyl-L-homoserinate(1-) → L-cystathionine + hydron + succinate(2-) in the cytosol. O-succinylhomoserine lyase (L-cysteine) (EC 2.5.1.48), encoded by FMPEIKGO_00216.
- L-cystathionine + H2O → L-homocysteine zwitterion + ammonium + pyruvate in the cytosol. cystathionine b-lyase (EC 4.4.1.8), encoded by FMPEIKGO_04070 or FMPEIKGO_02515.
- (S)-S-adenosyl-L-methionine + L-homocysteine zwitterion → S-adenosyl-L-homocysteine zwitterion + hydron + L-methionine in the cytosol. homocysteine S-methyltransferase (EC 2.1.1, 2.1.1.10), encoded by GAP.
- S-adenosyl-L-homocysteine zwitterion + H2O → adenine + S-(5-deoxy-D-ribos-5-yl)-L-homocysteine in the cytosol. S-adenosylhomocysteine nucleosidase (EC 3.2.2.9), encoded by FMPEIKGO_00904.
- S-(5-deoxy-D-ribos-5-yl)-L-homocysteine → (S)-4,5-dihydroxypentane-2,3-dione + L-homocysteine zwitterion in the cytosol. S-ribosylhomocysteine cleavage enzyme (EC 4.4.1.21), encoded by FMPEIKGO_03712.
- (S)-4,5-dihydroxypentane-2,3-dione → (2R,4S)-2-methyl-2,4-dihydroxydihydrofuran-3-one in the cytosol. 4,5-dihydroxy-2,3-pentanedione cyclization (spontaneous), spontaneous (no gene).
- H2O + (2R,4S)-2-methyl-2,4-dihydroxydihydrofuran-3-one → (2R,4S)-2-methyltetrahydrofuran-2,3,3,4-tetrol in the cytosol. (2R,4S)-2-methyl-2,3,3,4-tetrahydroxytetrahydrofuran synthesis (spontaneous), spontaneous (no gene).
- ATP(4-) + (S)-4,5-dihydroxypentane-2,3-dione → ADP(3-) + (2S)-2-hydroxy-3,4-diketopentyl phosphate(2-) + hydron in the cytosol. autoinducer-2 kinase, encoded by GAP.
- L-homocysteine zwitterion + S-methyl-L-methionine → hydron + 2 L-methionine in the cytosol. Homocysteine Methyltransferase (EC 2.1.1.10), encoded by GAP.
- ATP(4-) + H2O + L-methionine → (S)-S-adenosyl-L-methionine + phosphate + diphosphate(3-) in the cytosol. methionine adenosyltransferase (EC 2.5.1.6), encoded by FMPEIKGO_03968.
- hydrogen peroxide + L-methionine → H2O + L-methionine (S)-S-oxide in the cytosol. methionine oxidation (spontaneous), spontaneous (no gene).
- hydrogen peroxide + L-methionine → H2O + L-methionine (R)-S-oxide in the cytosol. methionine oxidation 2 (spontaneous), spontaneous (no gene).

Genes: FMPEIKGO_00303, FMPEIKGO_03712, FMPEIKGO_03968, FMPEIKGO_00904, FMPEIKGO_04070, FMPEIKGO_02515, FMPEIKGO_00216, FMPEIKGO_02337, GAP